One subsystem of AGORA2 Acinetobacter junii NIPH 182, a genome-scale metabolic model of Acinetobacter junii NIPH 182, version 2.01: 9 reactions and 21 genes.

1. (5-L-Glutamyl)-L-amino-acid 5-glutamyltransferase (cyclizing)
   L-gamma-Glutamyl-L-amino acid ⇌ 5-oxoprolinate + L-2-Amino acid  (cytosol)
   Genes: WP_004952678.1

2. Alanyl Aminopeptidase (Cys-Gly), EC 3.4.11.1, 3.4.11.2, 3.4.11.23, 3.4.13.-, 3.4.13.18
   L-cysteinylglycine + Water → L-cysteine + Glycine  (cytosol)
   Genes: (map or F949_RS11490 or F949_RS09005 or WP_004954129.1) or F949_RS14460 or F949_RS11035 or F949_RS08690

3. Gamma-Glutamylcysteine Synthetase, EC 6.3.2.2
   ATP + L-cysteine + L-glutamate → ADP + gamma-L-Glutamyl-L-cysteine + proton + hydrogenphosphate  (cytosol)
   Genes: WP_004951182.1 or F949_RS02600

4. Glutathione Synthetase, EC 6.3.2.3
   ATP + gamma-L-Glutamyl-L-cysteine + Glycine → ADP + Reduced glutathione + proton + hydrogenphosphate  (cytosol)
   Genes: F949_RS02775

5. Glutathione: 15-HPETE oxidoreductase
   15(S)-HPETE(1-) + 2 Reduced glutathione ⇌ Oxidized glutathione + Water + (15S)-15-Hydroxy-5,8,11-cis-13-trans-eicosatetraenoate  (cytosol)
   Genes: F949_RS13365 or H2677_RS14830 or F949_RS10640 or WP_004951282.1 or H2677_RS09280 or F949_RS02770

6. glutathione disulfide reductase, EC 1.8.1.7
   2 Reduced glutathione + Nicotinamide adenine dinucleotide phosphate ⇌ Oxidized glutathione + proton + Nicotinamide adenine dinucleotide phosphate - reduced  (cytosol)
   Genes: F949_RS09895

7. Glutathione Peroxidase, EC 1.11.1.9
   2 Reduced glutathione + Hydrogen peroxide → Oxidized glutathione + 2 Water  (cytosol)
   Genes: (H2677_RS09280 or WP_004951282.1 or F949_RS02770 or F949_RS13365 or H2677_RS14830 or F949_RS10640) or (F949_RS02770 or H2677_RS09280 or WP_004951282.1 or H2677_RS14830 or F949_RS10640 or F949_RS13365)

8. (5-L-Glutamyl)-L-Amino-Acid 5-Glutamyltransferase (Cyclizing), EC 2.3.2.4
   gamma-L-Glutamyl-L-cysteine → 5-oxoprolinate + L-cysteine  (cytosol)
   Genes: WP_004952678.1

9. trypanothione:hydroperoxide oxidoreductase
   N1,N8-Bis(glutathionyl)spermidine + Hydroperoxide ⇌ Water + ROH + Trypanothione disulfide  (cytosol)
   Genes: WP_004952578.1 or ahpC or WP_004953039.1

Genes: WP_004952678.1, map, F949_RS11490, F949_RS09005, WP_004954129.1, F949_RS14460, F949_RS11035, F949_RS08690, WP_004951182.1, F949_RS02600, F949_RS13365, H2677_RS14830, F949_RS10640, WP_004951282.1, H2677_RS09280, F949_RS02770, F949_RS09895, F949_RS02775, WP_004952578.1, ahpC, WP_004953039.1

Subsystem: Glutathione metabolism